mbry_drift_model_from_modelseed (xinlia/BuildGEM): genome-scale metabolic model of Methylocystis bryophila
File mbry_drift_model_from_modelseed.xml in the GitHub repository xinlia/BuildGEM.
kbase_compartment_data_c0: {'pH': 7, 'potential': 0, 'compartmentIndex': '0'}
kbase_compartment_data_e0: {'pH': 7, 'potential': 0, 'compartmentIndex': '0'}

The model has 1157 reactions, 1140 metabolites and 847 genes. Metabolites by compartment: cytosol 1060, extracellular 80.
The model file names no subsystems; reactions are grouped by the subsystem or pathway that their identifiers have in BiGG, VMH, KEGG or MetaCyc, so a group may be only a fragment of its pathway.

Subsystems (reactions, genes):
- Reactions with no subsystem: 295, 244
- Transport: 92, 97
- Exchange and demand reactions: 83, 0
- Purine metabolism: 55, 40
- Porphyrin and chlorophyll metabolism: 36, 35
- Fatty acid biosynthesis: 35, 22
- Pyrimidine metabolism: 31, 26
- Valine, leucine and isoleucine degradation: 23, 21
- Glycine, serine and threonine metabolism: 21, 28
- Cysteine and methionine metabolism: 20, 26
- Arginine and proline metabolism: 20, 23
- Phenylalanine, tyrosine and tryptophan biosynthesis: 18, 19
- Glycolysis / Gluconeogenesis: 17, 25
- Alanine, aspartate and glutamate metabolism: 16, 24
- Nicotinate and nicotinamide metabolism: 14, 16
- Fatty acid elongation: 14, 9
- Folate biosynthesis: 13, 8
- Pantothenate and CoA biosynthesis: 12, 10
- Histidine metabolism: 12, 15
- Lipopolysaccharide biosynthesis: 12, 12
- Valine, leucine and isoleucine biosynthesis: 12, 10
- Fatty Acid Degradation: 12, 12
- Lysine biosynthesis: 12, 11
- Citrate cycle (TCA cycle): 11, 13
- Glyoxylate and dicarboxylate metabolism: 11, 20
- Pyruvate metabolism: 11, 18
- Pentose phosphate pathway: 11, 14
- Riboflavin metabolism: 9, 8
- One carbon pool by folate: 9, 10
- biotin biosynthesis I: 9, 8
- Thiamine metabolism: 8, 7
- Amino sugar and nucleotide sugar metabolism: 8, 8
- molybdenum cofactor biosynthesis: 8, 7
- Peptidoglycan biosynthesis: 7, 5
- Vitamin B6 metabolism: 7, 6
- Methane metabolism: 7, 8
- Terpenoid backbone biosynthesis: 7, 5
- Ubiquinone and other terpenoid-quinone biosynthesis: 7, 9
- Streptomycin biosynthesis: 6, 8
- Nitrogen metabolism: 6, 18
- Biotin metabolism: 6, 4
- Glutathione metabolism: 5, 8
- Fructose and mannose metabolism: 5, 4
- Phenylalanine metabolism: 5, 12
- Carbon fixation in photosynthetic organisms: 5, 9
- Galactose metabolism: 5, 8
- Glycerophospholipid metabolism: 4, 4
- Synthesis and degradation of ketone bodies: 4, 5
- Propanoate metabolism: 4, 10
- Pentose and glucuronate interconversions: 3, 3
- Carotenoid biosynthesis: 3, 2
- beta-Alanine metabolism: 3, 5
- Taurine and hypotaurine metabolism: 3, 4
- superpathway of chorismate metabolism: 3, 3
- Lysine degradation: 3, 3
- Starch and sucrose metabolism: 3, 3
- Tryptophan metabolism: 3, 2
- adenosylcobalamin biosynthesis II (aerobic): 3, 2
- Sulfur metabolism: 3, 5
- Glycerolipid metabolism: 3, 8
- methanofuran biosynthesis: 3, 3
- Benzoate degradation: 2, 3
- glycerol-3-phosphate to cytochrome bo oxidase electron transfer: 2, 1
- Inositol phosphate metabolism: 2, 1
- Tyrosine metabolism: 2, 3
- Carbon fixation pathways in prokaryotes: 2, 2
- Butanoate metabolism: 2, 9
- D-Glutamine and D-glutamate metabolism: 2, 3
- D-Alanine metabolism: 2, 2
- aerobic respiration I (cytochrome c): 2, 4
- long-chain fatty acid activation: 2, 6
- thiazole biosynthesis II (aerobic bacteria): 2, 2
- bis(guanylyl molybdenum cofactor) biosynthesis: 2, 1
- ethylmalonyl-CoA pathway: 2, 3
- Biosynthesis of siderophore group nonribosomal peptides: 1, 1
- homospermidine biosynthesis: 1, 1
- (aminomethyl)phosphonate degradation: 1, 1
- Tropane, piperidine and pyridine alkaloid biosynthesis: 1, 1
- 2-deoxy-D-glucose 6-phosphate degradation: 1, 1
- sporopollenin precursors biosynthesis: 1, 1
- poly(ribitol phosphate) wall teichoic acid biosynthesis I (B. subtilis): 1, 2
- L-lysine biosynthesis I: 1, 2
- superoxide radicals degradation: 1, 1
- Aminoacyl-tRNA biosynthesis: 1, 1
- rubber biosynthesis: 1, 1
- glycerol degradation V: 1, 1
- heterolactic fermentation: 1, 1
- ATP biosynthesis: 1, 9
- Geraniol degradation: 1, 1
- vancomycin resistance I: 1, 1
- Biosynthesis of unsaturated fatty acids: 1, 1
- pyruvate to cytochrome bo oxidase electron transfer: 1, 1
- L-valine degradation I: 1, 1
- trehalose biosynthesis I: 1, 3
- Flavonoid biosynthesis: 1, 1
- superpathway of histidine, purine, and pyrimidine biosynthesis: 1, 1
- 9-decynoate biosynthesis: 1, 4
- muropeptide degradation: 1, 1
- sedoheptulose bisphosphate bypass: 1, 1
- pentose phosphate pathway (oxidative branch) I: 1, 1
- thiamine diphosphate biosynthesis I (E. coli): 1, 2
- biotin biosynthesis II: 1, 1
- methyl-coenzyme M oxidation to CO2: 1, 1
- guanylyl molybdenum cofactor biosynthesis: 1, 1
- methanogenesis from H2 and CO2: 1, 4
- pyruvate fermentation to acetate and lactate I: 1, 4
- methylerythritol phosphate pathway I: 1, 1
- lipoate biosynthesis and incorporation III (Bacillus): 1, 1
- L-lysine degradation VII: 1, 0

Biomass reaction GramNegativeBiomass: 0.031 DNA + 0.563 Protein + 0.21 mRNA + 0.00280458 CoA + 0.00280458 ACP + 0.00280458 NAD + 0.00280458 NADP + 0.00280458 K+ + 0.00280458 Mg + 0.00280458 fe3 + 0.00280458 Ca2+ + 0.00280458 Cl- + 0.00280458 Co2+ + 0.00280458 Cu2+ + 0.00280458 FAD + 0.00280458 Fe2+ + 0.00280458 Mn2+ + 0.00280458 Sulfate + 0.00280458 Zn2+ + 0.00280458 Pyridoxal phosphate + 0.00280458 Riboflavin + 0.00280458 S-Adenosyl-L-methionine + 0.00280458 10-Formyltetrahydrofolate + 0.00280458 Tetrahydrofolate + 0.00280458 5-Methyltetrahydrofolate + 0.00280458 GSH + 0.00280458 Heme + 0.00280458 Siroheme + 0.00280458 Spermidine + 0.00280458 Putrescine + 0.00280458 TPP + 0.00280458 Ubiquinone-8 + 0.00280458 2-Demethylmenaquinone 8 + 0.00280458 Menaquinone 8 + 0.00280458 Calomide + 0.00280458 BIOT + 0.00280458 UDP-N-acetylglucosamine + 0.00280458 FMN + 0.0311018 Stearoylcardiolipin (B. subtilis) + 0.0311018 Phosphatidylglycerol dioctadecanoyl + 0.0311018 phosphatidylethanolamine dioctadecanoyl + 0.0250024 core oligosaccharide lipid A + 0.0250024 Bactoprenyl diphosphate + 0.0250024 Peptidoglycan polymer (n subunits) + 40 ATP + 40 H2O + Protein biosynthesis + DNA replication + RNA transcription => 2 Biomass + 0.00280458 apo-ACP + 39.9972 Phosphate + 0.00280458 Dimethylbenzimidazole + 0.00280458 Cobinamide + 0.0250024 Peptidoglycan polymer (n-1 subunits) + 40 ADP + 40 H+